# Biosynthesis of nucleotide sugars - Helicobacter pylori 51
KEGG pathway hpd01250
Organism: Helicobacter pylori 51 (Prokaryotes > Bacteria > Campylobacterota > Helicobacter)
Genes are placed on KEGG's reference pathway by orthology. The organism may not use every step.
Class: Pathway map

[UDP-MurNAc biosynthesis, Fru-6P => UDP-MurNAc (module M00995, complete in this genome)]
1) D-Fructose 6-phosphate => D-Glucosamine 6-phosphate. L-Glutamine + D-Fructose 6-phosphate <=> L-Glutamate + D-Glucosamine 6-phosphate (R00768, EC 2.6.1.16). Catalysed by glutamine---fructose-6-phosphate transaminase (isomerizing): glmS (KHP_1383).
2) D-Glucosamine 6-phosphate => alpha-D-Glucosamine 1-phosphate. alpha-D-Glucosamine 1-phosphate <=> D-Glucosamine 6-phosphate (R02060, EC 5.4.2.10). Catalysed by phosphoglucosamine mutase: glmM (KHP_0078).
3) alpha-D-Glucosamine 1-phosphate => N-Acetyl-alpha-D-glucosamine 1-phosphate. Acetyl-CoA + alpha-D-Glucosamine 1-phosphate <=> CoA + N-Acetyl-alpha-D-glucosamine 1-phosphate (R05332, EC 2.3.1.157). Catalysed by bifunctional UDP-N-acetylglucosamine pyrophosphorylase / glucosamine-1-phosphate N-acetyltransferase: glmU (KHP_0640).
4) N-Acetyl-alpha-D-glucosamine 1-phosphate => UDP-N-acetyl-alpha-D-glucosamine. UTP + N-Acetyl-alpha-D-glucosamine 1-phosphate <=> Diphosphate + UDP-N-acetyl-alpha-D-glucosamine (R00416, EC 2.7.7.23). Catalysed by bifunctional UDP-N-acetylglucosamine pyrophosphorylase / glucosamine-1-phosphate N-acetyltransferase: glmU.
5) UDP-N-acetyl-alpha-D-glucosamine => UDP-N-acetyl-3-(1-carboxyvinyl)-D-glucosamine. Phosphoenolpyruvate + UDP-N-acetyl-alpha-D-glucosamine <=> UDP-N-acetyl-3-(1-carboxyvinyl)-D-glucosamine + Orthophosphate (R00660, EC 2.5.1.7). Catalysed by UDP-N-acetylglucosamine 1-carboxyvinyltransferase: murA (KHP_0673).
6) UDP-N-acetyl-3-(1-carboxyvinyl)-D-glucosamine => UDP-N-acetylmuramate. UDP-N-acetylmuramate + NAD+ <=> UDP-N-acetyl-3-(1-carboxyvinyl)-D-glucosamine + NADH + H+ (R03191, EC 1.3.1.98). Catalysed by UDP-N-acetylmuramate dehydrogenase: murB (KHP_1269). Alternatively: UDP-N-acetylmuramate + NADP+ <=> UDP-N-acetyl-3-(1-carboxyvinyl)-D-glucosamine + NADPH + H+ (R03192, EC 1.3.1.98). Catalysed by UDP-N-acetylmuramate dehydrogenase: murB.

[ADP-LDmanHep biosynthesis, sedoheptulose-7P => ADP-LDmanHep (module M00064, complete in this genome)]
1) Sedoheptulose 7-phosphate <=> D-glycero-beta-D-manno-Heptose 7-phosphate (R05645, EC 5.3.1.28). Catalysed by D-sedoheptulose 7-phosphate isomerase: gmhA (KHP_0475).
2) D-glycero-beta-D-manno-Heptose 7-phosphate => D-glycero-beta-D-manno-Heptose 1,7-bisphosphate. ATP + D-glycero-beta-D-manno-Heptose 7-phosphate <=> ADP + D-glycero-beta-D-manno-Heptose 1,7-bisphosphate (R05646, EC 2.7.1.167). Catalysed by D-beta-D-heptose 7-phosphate kinase / D-beta-D-heptose 1-phosphate adenosyltransferase: rfaE (KHP_0474).
3) D-glycero-beta-D-manno-Heptose 1,7-bisphosphate => D-glycero-beta-D-manno-Heptose 1-phosphate. D-glycero-beta-D-manno-Heptose 1,7-bisphosphate + H2O <=> D-glycero-beta-D-manno-Heptose 1-phosphate + Orthophosphate (R05647, EC 3.1.3.82). Catalysed by D-glycero-D-manno-heptose 1,7-bisphosphate phosphatase: KHP_0472.
4) D-glycero-beta-D-manno-Heptose 1-phosphate => ADP-D-glycero-beta-D-manno-heptose. ATP + D-glycero-beta-D-manno-Heptose 1-phosphate <=> Diphosphate + ADP-D-glycero-beta-D-manno-heptose (R05644, EC 2.7.7.70). Catalysed by D-beta-D-heptose 7-phosphate kinase / D-beta-D-heptose 1-phosphate adenosyltransferase: rfaE.
5) ADP-D-glycero-beta-D-manno-heptose <=> ADP-L-glycero-beta-D-manno-heptose (R05176, EC 5.1.3.20). Catalysed by ADP-L-glycero-D-manno-heptose 6-epimerase: rfaD (KHP_0473).

[CMP-KDO biosynthesis, ribulose-5P => CMP-KDO (module M00063, complete in this genome)]
1) D-Ribulose 5-phosphate => D-Arabinose 5-phosphate. D-Arabinose 5-phosphate <=> D-Ribulose 5-phosphate (R01530, EC 5.3.1.13). Catalysed by arabinose-5-phosphate isomerase: kpsF (KHP_1278).
2) D-Arabinose 5-phosphate => 3-Deoxy-D-manno-octulosonate 8-phosphate. 3-Deoxy-D-manno-octulosonate 8-phosphate + Orthophosphate <=> Phosphoenolpyruvate + D-Arabinose 5-phosphate + H2O (R03254, EC 2.5.1.55). Catalysed by 2-dehydro-3-deoxyphosphooctonate aldolase (KDO 8-P synthase): kdsA (KHP_0003).
3) 3-Deoxy-D-manno-octulosonate 8-phosphate => 3-Deoxy-D-manno-octulosonate. 3-Deoxy-D-manno-octulosonate 8-phosphate + H2O <=> 3-Deoxy-D-manno-octulosonate + Orthophosphate (R03350, EC 3.1.3.45). Catalysed by 3-deoxy-D-manno-octulosonate 8-phosphate phosphatase (KDO 8-P phosphatase): KHP_1439.
4) 3-Deoxy-D-manno-octulosonate => CMP-3-deoxy-D-manno-octulosonate. CTP + 3-Deoxy-D-manno-octulosonate <=> Diphosphate + CMP-3-deoxy-D-manno-octulosonate (R03351, EC 2.7.7.38). Catalysed by 3-deoxy-manno-octulosonate cytidylyltransferase (CMP-KDO synthetase): kdsB (KHP_0229).

[UDP-Glc biosynthesis, Glc => UDP-Glc (module M00549, complete in this genome)]
1) alpha-D-Glucose => alpha-D-Glucose 6-phosphate. ATP + alpha-D-Glucose <=> ADP + alpha-D-Glucose 6-phosphate (R01786, EC 2.7.1.2). Catalysed by glucokinase: glk (KHP_1003).
2) alpha-D-Glucose 6-phosphate => D-Glucose 1-phosphate. D-Glucose 1-phosphate <=> alpha-D-Glucose 6-phosphate (R00959, EC 5.4.2.2). Catalysed by phosphomannomutase / phosphoglucomutase: manB (KHP_1171).
3) D-Glucose 1-phosphate => UDP-glucose. UTP + D-Glucose 1-phosphate <=> Diphosphate + UDP-glucose (R00289, EC 2.7.7.9). Catalysed by UTP--glucose-1-phosphate uridylyltransferase: galU (KHP_0675).

[GDP-L-Fuc biosynthesis, GDP-Man => GDP-L-Fuc (module M01016, complete in this genome)]
1) GDP-mannose => GDP-4-dehydro-6-deoxy-D-mannose. GDP-mannose <=> GDP-4-dehydro-6-deoxy-D-mannose + H2O (R00888, EC 4.2.1.47). Catalysed by GDPmannose 4,6-dehydratase: gmd (KHP_1238).
2) GDP-4-dehydro-6-deoxy-D-mannose => GDP-L-fucose. GDP-L-fucose + NADP+ <=> GDP-4-dehydro-6-deoxy-D-mannose + NADPH + H+ (R05692, EC 1.1.1.271). Catalysed by GDP-L-fucose synthase: fcl (KHP_1237).

[CMP-Pse5Ac7Ac biosynthesis, UDP-GlcNAc => CMP-Pse5Ac7Ac (module M01007, partly present)]
1) UDP-N-acetyl-alpha-D-glucosamine => UDP-2-acetamido-2,6-dideoxy-beta-L-arabino-hexos-4-ulose. UDP-N-acetyl-alpha-D-glucosamine <=> UDP-2-acetamido-2,6-dideoxy-beta-L-arabino-hexos-4-ulose + H2O (R09697, EC 4.2.1.115). Catalysed by UDP-N-acetylglucosamine 4,6-dehydratase: flaA1 (KHP_0488).
2) UDP-2-acetamido-2,6-dideoxy-beta-L-arabino-hexos-4-ulose => UDP-4-amino-4,6-dideoxy-N-acetyl-beta-L-altrosamine. UDP-4-amino-4,6-dideoxy-N-acetyl-beta-L-altrosamine + 2-Oxoglutarate <=> UDP-2-acetamido-2,6-dideoxy-beta-L-arabino-hexos-4-ulose + L-Glutamate (R09825, EC 2.6.1.92). Catalysed by UDP-4-amino-4,6-dideoxy-L-N-acetyl-beta-L-altrosamine transaminase: KHP_0990.
3) UDP-4-amino-4,6-dideoxy-N-acetyl-beta-L-altrosamine => UDP-2,4-bis(acetamido)-2,4,6-trideoxy-beta-L-altropyranose. UDP-4-amino-4,6-dideoxy-N-acetyl-beta-L-altrosamine + Acetyl-CoA <=> UDP-2,4-bis(acetamido)-2,4,6-trideoxy-beta-L-altropyranose + CoA (R09842, EC 2.3.1.202). Catalysed by UDP-4-amino-4,6-dideoxy-N-acetyl-beta-L-altrosamine N-acetyltransferase: flaG (KHP_0320).
4) UDP-2,4-bis(acetamido)-2,4,6-trideoxy-beta-L-altropyranose => 2,4-Bis(acetamido)-2,4,6-trideoxy-beta-L-altropyranose. Reaction R09834. No gene is listed for this step.
5) 2,4-Bis(acetamido)-2,4,6-trideoxy-beta-L-altropyranose => Pseudaminic acid. 2,4-Bis(acetamido)-2,4,6-trideoxy-beta-L-altropyranose + Phosphoenolpyruvate + H2O <=> Pseudaminic acid + Orthophosphate (R09841, EC 2.5.1.97). Catalysed by pseudaminic acid synthase: neuB (KHP_0177).
6) Pseudaminic acid => CMP-pseudaminic acid. Reaction R09843. No gene is listed for this step.

[GDP-D-Rha4N biosynthesis, Fru-6P => GDP-D-Rha4N (module M01006, partly present)]
1) D-Fructose 6-phosphate <=> D-Mannose 6-phosphate. Reaction R00772. No gene is listed for this step.
2) D-Mannose 6-phosphate <=> D-Mannose 1-phosphate (R01818, EC 5.4.2.8). Catalysed by phosphomannomutase / phosphoglucomutase: manB.
3) D-Mannose 1-phosphate => GDP-mannose. GTP + D-Mannose 1-phosphate <=> Diphosphate + GDP-mannose (R00885, EC 2.7.7.13). Catalysed by mannose-1-phosphate guanylyltransferase: algA (KHP_1239).
4) GDP-mannose => GDP-4-dehydro-6-deoxy-D-mannose. Reaction R00888 (gmd), as in step 1 of module M01016.
5) GDP-4-dehydro-6-deoxy-D-mannose => GDP-4-amino-4,6-dideoxy-alpha-D-mannose. Reaction R10460. No gene is listed for this step.

[GDP-DDmanHep biosynthesis, sedoheptulose-7P => GDP-DDmanHep (module M01028, partly present)]
1) Sedoheptulose 7-phosphate <=> D-glycero-alpha-D-manno-Heptose 7-phosphate (R09769, EC 5.3.1.28). Catalysed by D-sedoheptulose 7-phosphate isomerase: gmhA.
2) D-glycero-alpha-D-manno-Heptose 7-phosphate => D-glycero-alpha-D-manno-Heptose 1,7-bisphosphate. Reaction R09770. No gene is listed for this step.
3) D-glycero-alpha-D-manno-Heptose 1,7-bisphosphate => D-glycero-alpha-D-manno-Heptose 1-phosphate. D-glycero-alpha-D-manno-Heptose 1,7-bisphosphate + H2O <=> D-glycero-alpha-D-manno-Heptose 1-phosphate + Orthophosphate (R09771, EC 3.1.3.83). Catalysed by D-glycero-D-manno-heptose 1,7-bisphosphate phosphatase: KHP_0472.
4) D-glycero-alpha-D-manno-Heptose 1-phosphate => GDP-D-glycero-alpha-D-manno-heptose. Reaction R09772. No gene is listed for this step.

[Further reactions]
* UDP-N-acetyl-2-amino-2-deoxy-D-glucuronate => UDP-2-acetamido-2-deoxy-alpha-D-ribo-hex-3-uluronate. UDP-N-acetyl-2-amino-2-deoxy-D-glucuronate + NAD+ <=> UDP-2-acetamido-2-deoxy-alpha-D-ribo-hex-3-uluronate + NADH + H+ (R10140, EC 1.1.1.335). Catalysed by UDP-N-acetyl-2-amino-2-deoxyglucuronate dehydrogenase: wbpB (KHP_0646).
* UDP-glucose <=> UDP-alpha-D-galactose (R00291, EC 5.1.3.2). Catalysed by UDP-glucose 4-epimerase: galE (KHP_0995).
* alpha-D-Glucose 6-phosphate <=> D-Fructose 6-phosphate (R13199, EC 5.3.1.9). Catalysed by glucose-6-phosphate isomerase: pgi (KHP_1062).

[Modules complete in this genome]
* CMP-KDO biosynthesis, ribulose-5P => CMP-KDO (M00063)
* ADP-LDmanHep biosynthesis, sedoheptulose-7P => ADP-LDmanHep (M00064)
* UDP-Glc biosynthesis, Glc => UDP-Glc (M00549)
* UDP-GlcNAc biosynthesis, prokaryotes, Fru-6P => UDP-GlcNAc (M00909)
* UDP-MurNAc biosynthesis, Fru-6P => UDP-MurNAc (M00995)
* GDP-L-Fuc biosynthesis, GDP-Man => GDP-L-Fuc (M01016)
